A KEGG organism pathway
Organism: Clostridium botulinum BKT015925 (Prokaryotes > Bacteria > Clostridia > Clostridium)
Projected from a reference pathway through KEGG orthologs, so not all of it need apply to this organism.

Reaction sequence 1
Step 1: Acetyl-[acyl-carrier protein] + Malonyl-[acyl-carrier protein] => Acetoacetyl-[acp]. Acetyl-[acyl-carrier protein] + Malonyl-[acyl-carrier protein] <=> Acetoacetyl-[acp] + CO2 + Acyl-carrier protein (R04355, EC 2.3.1.179). Catalysed by 3-oxoacyl-[acyl-carrier-protein] synthase II: CbC4_0050.
Step 2: Acetoacetyl-[acp] <=> (3R)-3-Hydroxybutanoyl-[acyl-carrier protein]. (3R)-3-Hydroxybutanoyl-[acyl-carrier protein] + NADP+ <=> Acetoacetyl-[acp] + NADPH + H+ (R04533, EC 1.1.1.100). Catalysed by 3-oxoacyl-[acyl-carrier protein] reductase: fabG (CbC4_0049), CbC4_2118.
Step 3: (3R)-3-Hydroxybutanoyl-[acyl-carrier protein] <=> But-2-enoyl-[acyl-carrier protein]. (3R)-3-Hydroxybutanoyl-[acyl-carrier protein] <=> But-2-enoyl-[acyl-carrier protein] + H2O (R04428, EC 4.2.1.59). Catalysed by 3-hydroxyacyl-[acyl-carrier-protein] dehydratase: fabZ (CbC4_0052).
Step 4: But-2-enoyl-[acyl-carrier protein] <=> Butyryl-[acp]. Butyryl-[acp] + NAD+ <=> But-2-enoyl-[acyl-carrier protein] + NADH + H+ (R04429, EC 1.3.1.9). Catalysed by enoyl-[acyl-carrier protein] reductase II: CbC4_0047.
Step 5: Butyryl-[acp] + Malonyl-[acyl-carrier protein] => 3-Oxohexanoyl-[acp]. Butyryl-[acp] + Malonyl-[acyl-carrier protein] <=> 3-Oxohexanoyl-[acp] + CO2 + Acyl-carrier protein (R04952, EC 2.3.1.179). Catalysed by 3-oxoacyl-[acyl-carrier-protein] synthase II: CbC4_0050.
Step 6: 3-Oxohexanoyl-[acp] <=> (3R)-3-Hydroxyhexanoyl-[acyl-carrier protein]. (3R)-3-Hydroxyhexanoyl-[acyl-carrier protein] + NADP+ <=> 3-Oxohexanoyl-[acp] + NADPH + H+ (R04953, EC 1.1.1.100). Catalysed by 3-oxoacyl-[acyl-carrier protein] reductase: fabG, CbC4_2118.
Step 7: (3R)-3-Hydroxyhexanoyl-[acyl-carrier protein] <=> trans-Hex-2-enoyl-[acp]. (3R)-3-Hydroxyhexanoyl-[acyl-carrier protein] <=> trans-Hex-2-enoyl-[acp] + H2O (R04954, EC 4.2.1.59). Catalysed by 3-hydroxyacyl-[acyl-carrier-protein] dehydratase: fabZ.
Step 8: trans-Hex-2-enoyl-[acp] <=> Hexanoyl-[acp]. Hexanoyl-[acp] + NAD+ <=> trans-Hex-2-enoyl-[acp] + NADH + H+ (R04955, EC 1.3.1.9). Catalysed by enoyl-[acyl-carrier protein] reductase II: CbC4_0047.
Step 9: Hexanoyl-[acp] + Malonyl-[acyl-carrier protein] => 3-Oxooctanoyl-[acp]. Hexanoyl-[acp] + Malonyl-[acyl-carrier protein] <=> 3-Oxooctanoyl-[acp] + CO2 + Acyl-carrier protein (R04957, EC 2.3.1.179). Catalysed by 3-oxoacyl-[acyl-carrier-protein] synthase II: CbC4_0050.
Step 10: 3-Oxooctanoyl-[acp] <=> (3R)-3-Hydroxyoctanoyl-[acyl-carrier protein]. (3R)-3-Hydroxyoctanoyl-[acyl-carrier protein] + NADP+ <=> 3-Oxooctanoyl-[acp] + NADPH + H+ (R04536, EC 1.1.1.100). Catalysed by 3-oxoacyl-[acyl-carrier protein] reductase: fabG, CbC4_2118.
Step 11: (3R)-3-Hydroxyoctanoyl-[acyl-carrier protein] <=> trans-Oct-2-enoyl-[acp]. (3R)-3-Hydroxyoctanoyl-[acyl-carrier protein] <=> trans-Oct-2-enoyl-[acp] + H2O (R04537, EC 4.2.1.59). Catalysed by 3-hydroxyacyl-[acyl-carrier-protein] dehydratase: fabZ.
Step 12: trans-Oct-2-enoyl-[acp] <=> Octanoyl-[acp]. Octanoyl-[acp] + NAD+ <=> trans-Oct-2-enoyl-[acp] + NADH + H+ (R04958, EC 1.3.1.9). Catalysed by enoyl-[acyl-carrier protein] reductase II: CbC4_0047.
Step 13: Octanoyl-[acp] + Malonyl-[acyl-carrier protein] => 3-Oxodecanoyl-[acp]. Octanoyl-[acp] + Malonyl-[acyl-carrier protein] <=> 3-Oxodecanoyl-[acp] + CO2 + Acyl-carrier protein (R04960, EC 2.3.1.179). Catalysed by 3-oxoacyl-[acyl-carrier-protein] synthase II: CbC4_0050.
Step 14: 3-Oxodecanoyl-[acp] <=> (3R)-3-Hydroxydecanoyl-[acyl-carrier protein]. (3R)-3-Hydroxydecanoyl-[acyl-carrier protein] + NADP+ <=> 3-Oxodecanoyl-[acp] + NADPH (R04534, EC 1.1.1.100). Catalysed by 3-oxoacyl-[acyl-carrier protein] reductase: fabG, CbC4_2118.
Step 15: (3R)-3-Hydroxydecanoyl-[acyl-carrier protein] <=> trans-Dec-2-enoyl-[acp]. (3R)-3-Hydroxydecanoyl-[acyl-carrier protein] <=> trans-Dec-2-enoyl-[acp] + H2O (R04535, EC 4.2.1.59). Catalysed by 3-hydroxyacyl-[acyl-carrier-protein] dehydratase: fabZ.
Step 16: trans-Dec-2-enoyl-[acp] <=> Decanoyl-[acp]. Decanoyl-[acp] + NAD+ <=> trans-Dec-2-enoyl-[acp] + NADH + H+ (R04961, EC 1.3.1.9). Catalysed by enoyl-[acyl-carrier protein] reductase II: CbC4_0047.
Step 17: Decanoyl-[acp] + Malonyl-[acyl-carrier protein] => 3-Oxododecanoyl-[acp]. Decanoyl-[acp] + Malonyl-[acyl-carrier protein] <=> 3-Oxododecanoyl-[acp] + CO2 + Acyl-carrier protein (R04963, EC 2.3.1.179). Catalysed by 3-oxoacyl-[acyl-carrier-protein] synthase II: CbC4_0050.
Step 18: 3-Oxododecanoyl-[acp] <=> (3R)-3-Hydroxydodecanoyl-[acyl-carrier protein]. (3R)-3-Hydroxydodecanoyl-[acyl-carrier protein] + NADP+ <=> 3-Oxododecanoyl-[acp] + NADPH + H+ (R04964, EC 1.1.1.100). Catalysed by 3-oxoacyl-[acyl-carrier protein] reductase: fabG, CbC4_2118.
Step 19: (3R)-3-Hydroxydodecanoyl-[acyl-carrier protein] <=> trans-Dodec-2-enoyl-[acp]. (3R)-3-Hydroxydodecanoyl-[acyl-carrier protein] <=> trans-Dodec-2-enoyl-[acp] + H2O (R04965, EC 4.2.1.59). Catalysed by 3-hydroxyacyl-[acyl-carrier-protein] dehydratase: fabZ.
Step 20: trans-Dodec-2-enoyl-[acp] <=> Dodecanoyl-[acyl-carrier protein]. Dodecanoyl-[acyl-carrier protein] + NAD+ <=> trans-Dodec-2-enoyl-[acp] + NADH + H+ (R04724, EC 1.3.1.9). Catalysed by enoyl-[acyl-carrier protein] reductase II: CbC4_0047.
Step 21: Dodecanoyl-[acyl-carrier protein] + Malonyl-[acyl-carrier protein] => 3-Oxotetradecanoyl-[acp]. Dodecanoyl-[acyl-carrier protein] + Malonyl-[acyl-carrier protein] <=> 3-Oxotetradecanoyl-[acp] + CO2 + Acyl-carrier protein (R04726, EC 2.3.1.179). Catalysed by 3-oxoacyl-[acyl-carrier-protein] synthase II: CbC4_0050.
Step 22: 3-Oxotetradecanoyl-[acp] <=> (3R)-3-Hydroxytetradecanoyl-[acyl-carrier protein]. (3R)-3-Hydroxytetradecanoyl-[acyl-carrier protein] + NADP+ <=> 3-Oxotetradecanoyl-[acp] + NADPH + H+ (R04566, EC 1.1.1.100). Catalysed by 3-oxoacyl-[acyl-carrier protein] reductase: fabG, CbC4_2118.
Step 23: (3R)-3-Hydroxytetradecanoyl-[acyl-carrier protein] <=> trans-Tetradec-2-enoyl-[acp]. (3R)-3-Hydroxytetradecanoyl-[acyl-carrier protein] <=> trans-Tetradec-2-enoyl-[acp] + H2O (R04568, EC 4.2.1.59). Catalysed by 3-hydroxyacyl-[acyl-carrier-protein] dehydratase: fabZ.
Step 24: trans-Tetradec-2-enoyl-[acp] <=> Tetradecanoyl-[acp]. Tetradecanoyl-[acp] + NAD+ <=> trans-Tetradec-2-enoyl-[acp] + NADH + H+ (R04966, EC 1.3.1.9). Catalysed by enoyl-[acyl-carrier protein] reductase II: CbC4_0047.
Step 25: Tetradecanoyl-[acp] + Malonyl-[acyl-carrier protein] => 3-Oxohexadecanoyl-[acp]. Tetradecanoyl-[acp] + Malonyl-[acyl-carrier protein] <=> 3-Oxohexadecanoyl-[acp] + CO2 + Acyl-carrier protein (R04968, EC 2.3.1.179). Catalysed by 3-oxoacyl-[acyl-carrier-protein] synthase II: CbC4_0050.
Step 26: 3-Oxohexadecanoyl-[acp] <=> (3R)-3-Hydroxypalmitoyl-[acyl-carrier protein]. (3R)-3-Hydroxypalmitoyl-[acyl-carrier protein] + NADP+ <=> 3-Oxohexadecanoyl-[acp] + NADPH + H+ (R04543, EC 1.1.1.100). Catalysed by 3-oxoacyl-[acyl-carrier protein] reductase: fabG, CbC4_2118.
Step 27: (3R)-3-Hydroxypalmitoyl-[acyl-carrier protein] <=> trans-Hexadec-2-enoyl-[acp]. (3R)-3-Hydroxypalmitoyl-[acyl-carrier protein] <=> trans-Hexadec-2-enoyl-[acp] + H2O (R04544, EC 4.2.1.59). Catalysed by 3-hydroxyacyl-[acyl-carrier-protein] dehydratase: fabZ.
Step 28: trans-Hexadec-2-enoyl-[acp] <=> Hexadecanoyl-[acp]. Hexadecanoyl-[acp] + NAD+ <=> trans-Hexadec-2-enoyl-[acp] + NADH + H+ (R04969, EC 1.3.1.9). Catalysed by enoyl-[acyl-carrier protein] reductase II: CbC4_0047.

Reaction sequence 2 (genes listed for only part of it)
Step 1: Acetyl-CoA <=> Malonyl-CoA. ATP + Acetyl-CoA + HCO3- <=> ADP + Orthophosphate + Malonyl-CoA (R00742, EC 6.4.1.2). Catalysed by acetyl-CoA carboxylase, biotin carboxylase subunit: accC (CbC4_0053), CbC4_1980; acetyl-CoA carboxylase carboxyl transferase subunit alpha: accA (CbC4_0055); acetyl-CoA carboxylase carboxyl transferase subunit beta: accD (CbC4_0054); acetyl-CoA carboxylase biotin carboxyl carrier protein: CbC4_0051, CbC4_1981.
Step 2: Malonyl-CoA => Malonyl-[acyl-carrier protein]. Malonyl-CoA + Acyl-carrier protein <=> CoA + Malonyl-[acyl-carrier protein] (R01626, EC 2.3.1.39). Catalysed by [acyl-carrier-protein] S-malonyltransferase: fabD (CbC4_0048).
Step 3: From the substrate of step 1: Acetyl-CoA => Acetyl-[acyl-carrier protein]. Reaction R01624. No gene is listed for this step.
Step 4: Acetyl-[acyl-carrier protein] + Malonyl-[acyl-carrier protein] => Acetoacetyl-[acp]. Reaction R04355 (CbC4_0050), as in step 1 of reaction sequence 1.
* Alternative to steps 3-4: Acetyl-CoA + Malonyl-[acyl-carrier protein] => Acetoacetyl-[acp]. Acetyl-CoA + Malonyl-[acyl-carrier protein] <=> Acetoacetyl-[acp] + CoA + CO2 (R10707, EC 2.3.1.180). Catalysed by 3-oxoacyl-[acyl-carrier-protein] synthase III: CbC4_0045, CbC4_1873.

Further reactions
* Acyl-[acyl-carrier protein] + Malonyl-[acyl-carrier protein] => 3-Oxoacyl-[acyl-carrier protein]. Acyl-[acyl-carrier protein] + Malonyl-[acyl-carrier protein] <=> 3-Oxoacyl-[acyl-carrier protein] + CO2 + Acyl-carrier protein (R02768, EC 2.3.1.179). Catalysed by 3-oxoacyl-[acyl-carrier-protein] synthase II: CbC4_0050.
* 3-Oxoacyl-[acyl-carrier protein] <=> (3R)-3-Hydroxyacyl-[acyl-carrier protein]. (3R)-3-Hydroxyacyl-[acyl-carrier protein] + NADP+ <=> 3-Oxoacyl-[acyl-carrier protein] + NADPH + H+ (R02767, EC 1.1.1.100). Catalysed by 3-oxoacyl-[acyl-carrier protein] reductase: fabG, CbC4_2118.
* (3R)-3-Hydroxyacyl-[acyl-carrier protein] <=> trans-2,3-Dehydroacyl-[acyl-carrier protein]. (3R)-3-Hydroxyacyl-[acyl-carrier protein] <=> trans-2,3-Dehydroacyl-[acyl-carrier protein] + H2O (R10208, EC 4.2.1.59). Catalysed by 3-hydroxyacyl-[acyl-carrier-protein] dehydratase: fabZ.
* trans-2,3-Dehydroacyl-[acyl-carrier protein] <=> Acyl-[acyl-carrier protein]. Acyl-[acyl-carrier protein] + NAD+ <=> trans-2,3-Dehydroacyl-[acyl-carrier protein] + NADH + H+ (R01403, EC 1.3.1.9). Catalysed by enoyl-[acyl-carrier protein] reductase II: CbC4_0047.
* Hexadecanoyl-[acp] + Malonyl-[acyl-carrier protein] => 3-Oxostearoyl-[acp]. Hexadecanoyl-[acp] + Malonyl-[acyl-carrier protein] <=> 3-Oxostearoyl-[acp] + Acyl-carrier protein + CO2 (R07762, EC 2.3.1.179). Catalysed by 3-oxoacyl-[acyl-carrier-protein] synthase II: CbC4_0050.
* 3-Oxostearoyl-[acp] <=> (3R)-3-Hydroxyoctadecanoyl-[acyl-carrier protein]. 3-Oxostearoyl-[acp] + NADPH + H+ <=> (3R)-3-Hydroxyoctadecanoyl-[acyl-carrier protein] + NADP+ (R07763, EC 1.1.1.100). Catalysed by 3-oxoacyl-[acyl-carrier protein] reductase: fabG, CbC4_2118.
* (3R)-3-Hydroxyoctadecanoyl-[acyl-carrier protein] <=> (2E)-Octadecenoyl-[acp]. (3R)-3-Hydroxyoctadecanoyl-[acyl-carrier protein] <=> (2E)-Octadecenoyl-[acp] + H2O (R07764, EC 2.3.1.-, 4.2.1.-). Catalysed by 3-hydroxyacyl-[acyl-carrier-protein] dehydratase: fabZ.
* (2E)-Octadecenoyl-[acp] <=> Octadecanoyl-[acyl-carrier protein]. (2E)-Octadecenoyl-[acp] + NADH + H+ <=> Octadecanoyl-[acyl-carrier protein] + NAD+ (R07765, EC 1.3.1.9). Catalysed by enoyl-[acyl-carrier protein] reductase II: CbC4_0047.

Other genes on the map
* CbC4_0046: acyl carrier protein [K02078]
* CbC4_1478: acyl carrier protein [K02078]

The pathway described above: Fatty acid biosynthesis - Clostridium botulinum BKT015925
KEGG pathway cbn00061
Class: Metabolism > Lipid metabolism

Modules complete in this genome
* Fatty acid biosynthesis, initiation (M00082)
* Fatty acid biosynthesis, elongation (M00083)
